One subsystem of Path2Models BMID000000142336, a genome-scale metabolic model of Anaerobaculum mobile (strain ATCC BAA-54 / DSM 13181 / NGA): 1 reaction and 1 gene.
The model assigns no subsystems; reactions are grouped by the KEGG pathway of their KEGG reaction, so a group may be only a fragment of its pathway. Arrows are two-way because the pipeline did not curate directions.

- 2-oxoglutarate + L-2-aminoadipate ⇌ 2-oxoadipate(2-) + L-glutamate in the intracellular. L-2-aminoadipate:2-oxoglutarate aminotransferase (EC 2.6.1.39), encoded by Anamo_1802. KEGG R01939.

Subsystem: Lysine degradation